iCre1355_hetero (FarukEfe/McMasterU-iGEM-2025-Modelling): Exchange and demand reactions
Organism: Chlamydomonas reinhardtii
3 reactions.

Boundary reactions, cytosol, leaves the system: Ergosterol; 7-Dehydroporiferasterol; ergost-7-enol.